One subsystem of AGORA2 Bacteroides vulgatus ERR2230091, a genome-scale metabolic model of Bacteroides vulgatus ERR2230091, version 2.01: 39 reactions and 18 genes.

1. glucosamine-1-phosphate N-acetyltransferase, EC 2.3.1.157
   Acetyl-CoA + D-Glucosamine 1-phosphate -> N-Acetyl-D-glucosamine 1-phosphate + CoA + H+  (cytosol)

2. glutamine synthetase (uaaAgld), EC 6.3.1.2
   ATP + Ammonium + Undecaprenyl-diphospho-N-acetylmuramoyl-(N-acetylglucosamine)-L-alanyl-D-glutamyl-L-lysyl-D-alanyl-D-alanine -> ADP + H+ + phosphate + Undecaprenyl-diphospho-N-acetylmuramoyl-(N-acetylglucosamine)-L-alanyl-D-glutaminyl-L-lysyl-D-alanyl-D-alanine  (cytosol)
   Genes: ERR2230091.contigs.RAST.CDS.3327

3. phosphoglucosamine mutase, EC 5.4.2.10
   D-Glucosamine 1-phosphate <-> D-Glucosamine 6-phosphate  (cytosol)
   Genes: ERR2230091.contigs.RAST.CDS.4752

4. Polyglycerol-phosphate alpha-glucosyltransferase
   Prenol-45n teichoic acid + 45 UDPglucose <-> 45 H+ + Prenol-45n teichoic acid-glucose substituted + 45 UDP  (cytosol)
   Genes: ERR2230091.contigs.RAST.CDS.1414

5. DTDP-4-Dehydrorhamnose 3, 5-Epimerase, EC 5.1.3.13
   dTDP-4-dehydro-6-deoxy-alpha-D-glucose(2-) -> dTDP-4-dehydro-6-deoxy-L-mannose(2-)  (cytosol)
   Genes: ERR2230091.contigs.RAST.CDS.1435 or ERR2230091.contigs.RAST.CDS.1972 or ERR2230091.contigs.RAST.CDS.3418

6. Myristoyl-lipoteichoic acid synthesis n=24 linked glucose substituted
   Myristoyllipoteichoic acid (n=24), linked, unsubstituted + 24 UDPglucose <-> 24 H+ + Myristoyllipoteichoic acid (n=24), linked, glucose substituted + 24 UDP  (cytosol)
   Genes: ERR2230091.contigs.RAST.CDS.1414

7. Palmitoyl-lipoteichoic acid synthesis n=24 linked glucose substituted
   Palmitoyllipoteichoic acid (n=24), linked, unsubstituted + 24 UDPglucose <-> 24 H+ + Palmitoyllipoteichoic acid (n=24), linked, glucose substituted + 24 UDP  (cytosol)
   Genes: ERR2230091.contigs.RAST.CDS.1414

8. Stearoyl-lipoteichoic acsd synthesis n=24 linked glucose substituted
   Stearoyllipoteichoic acid (n=24), linked, unsubstituted + 24 UDPglucose <-> 24 H+ + Stearoyllipoteichoic acid (n=24), linked, glucose substituted + 24 UDP  (cytosol)
   Genes: ERR2230091.contigs.RAST.CDS.1414

9. Anteisopentadecanoyl-lipoteichoic acid synthesis n=24 linked glucose substituted
   Anteisopentadecanoyllipoteichoic acid (n=24), linked, unsubstituted + 24 UDPglucose <-> Anteisopentadecanoyllipoteichoic acid (n=24), linked, glucose substituted + 24 H+ + 24 UDP  (cytosol)
   Genes: ERR2230091.contigs.RAST.CDS.1414

10. Anteisoheptadecanoyl-lipoteichoic acid synthesis n=24 linked glucose substituted
   Anteisoheptadecanoyllipoteichoic acid (n=24), linked, unsubstituted + 24 UDPglucose <-> Anteisoheptadecanoyllipoteichoic acid (n=24), linked, glucose substituted + 24 H+ + 24 UDP  (cytosol)
   Genes: ERR2230091.contigs.RAST.CDS.1414

11. Isotetradecanoyl-lipoteichoic acid synthesis n=24 linked glucose substituted
   Isotetradecanoyllipoteichoic acid (n=24), linked, unsubstituted + 24 UDPglucose <-> 24 H+ + Isotetradecanoyllipoteichoic acid (n=24), linked, glucose substituted + 24 UDP  (cytosol)
   Genes: ERR2230091.contigs.RAST.CDS.1414

12. Isopentadecanoyl-lipoteichoic acid synthesis n=24 linked glucose substituted
   Isopentadecanoyllipoteichoic acid (n=24), linked, unsubstituted + 24 UDPglucose <-> 24 H+ + Isopentadecanoyllipoteichoic acid (n=24), linked, glucose substituted + 24 UDP  (cytosol)
   Genes: ERR2230091.contigs.RAST.CDS.1414

13. Isohexadecanoyl-lipoteichoic acid synthesis n=24 linked glucose substituted
   Isohexadecanoyllipoteichoic acid (n=24), linked, unsubstituted + 24 UDPglucose <-> 24 H+ + Isohexadecanoyllipoteichoic acid (n=24), linked, glucose substituted + 24 UDP  (cytosol)
   Genes: ERR2230091.contigs.RAST.CDS.1414

14. Isoheptadecanoyl-lipoteichoic acid synthesis n=24 linked glucose substituted
   Isoheptadecanoyllipoteichoic acid (n=24), linked, unsubstituted + 24 UDPglucose <-> 24 H+ + Isoheptadecanoyllipoteichoic acid (n=24), linked, glucose substituted + 24 UDP  (cytosol)
   Genes: ERR2230091.contigs.RAST.CDS.1414

15. myristoyl-lipoteichoic acid synthesis (n=24), linked, N-acetylglucosamine substituted, EC 2.7.8.-
   Myristoyllipoteichoic acid (n=24), linked, unsubstituted + 24 UDP-N-acetyl-alpha-D-glucosamine(2-) <-> 24 H+ + Myristoyllipoteichoic acid (n=24), linked, N-acetyl-D-glucosamine + 24 UDP  (cytosol)
   Genes: ERR2230091.contigs.RAST.CDS.4537

16. palmitoyl-lipoteichoic acid synthesis (n=24), linked, N-acetylglucosamine substituted, EC 2.7.8.-
   Palmitoyllipoteichoic acid (n=24), linked, unsubstituted + 24 UDP-N-acetyl-alpha-D-glucosamine(2-) <-> 24 H+ + Palmitoyllipoteichoic acid (n=24), linked, N-acetyl-D-glucosamine + 24 UDP  (cytosol)
   Genes: ERR2230091.contigs.RAST.CDS.4537

17. stearoyl-lipoteichoic acid synthesis (n=24), linked, N-acetylglucosamine substituted, EC 2.7.8.-
   Stearoyllipoteichoic acid (n=24), linked, unsubstituted + 24 UDP-N-acetyl-alpha-D-glucosamine(2-) <-> 24 H+ + Stearoyllipoteichoic acid (n=24), linked, N-acetyl-D-glucosamine + 24 UDP  (cytosol)
   Genes: ERR2230091.contigs.RAST.CDS.4537

18. anteisopentadecanoyl-lipoteichoic acid synthesis (n=24), linked, N-acetylglucosamine substituted, EC 2.7.8.-
   Anteisopentadecanoyllipoteichoic acid (n=24), linked, unsubstituted + 24 UDP-N-acetyl-alpha-D-glucosamine(2-) <-> Anteisopentadecanoyllipoteichoic acid (n=24), linked, N-acetyl-D-glucosamine + 24 H+ + 24 UDP  (cytosol)
   Genes: ERR2230091.contigs.RAST.CDS.4537

19. anteisoheptadecanoyl-lipoteichoic acid synthesis (n=24), linked, N-acetylglucosamine substituted, EC 2.7.8.-
   Anteisoheptadecanoyllipoteichoic acid (n=24), linked, unsubstituted + 24 UDP-N-acetyl-alpha-D-glucosamine(2-) <-> Anteisoheptadecanoyllipoteichoic acid (n=24), linked, N-acetyl-D-glucosamine + 24 H+ + 24 UDP  (cytosol)
   Genes: ERR2230091.contigs.RAST.CDS.4537

20. isotetradecanoyl-lipoteichoic acid synthesis (n=24), linked, N-acetylglucosamine substituted, EC 2.7.8.-
   Isotetradecanoyllipoteichoic acid (n=24), linked, unsubstituted + 24 UDP-N-acetyl-alpha-D-glucosamine(2-) <-> 24 H+ + Isotetradecanoyllipoteichoic acid (n=24), linked, N-acetyl-D-glucosamine + 24 UDP  (cytosol)
   Genes: ERR2230091.contigs.RAST.CDS.4537

21. isopentadecanoyl-lipoteichoic acid synthesis (n=24), linked, N-acetylglucosamine substituted, EC 2.7.8.-
   Isopentadecanoyllipoteichoic acid (n=24), linked, unsubstituted + 24 UDP-N-acetyl-alpha-D-glucosamine(2-) <-> 24 H+ + Isopentadecanoyllipoteichoic acid (n=24), linked, N-acetyl-D-glucosamine + 24 UDP  (cytosol)
   Genes: ERR2230091.contigs.RAST.CDS.4537

22. isohexadecanoyl-lipoteichoic acid synthesis (n=24), linked, N-acetylglucosamine substituted, EC 2.7.8.-
   Isohexadecanoyllipoteichoic acid (n=24), linked, unsubstituted + 24 UDP-N-acetyl-alpha-D-glucosamine(2-) <-> 24 H+ + Isohexadecanoyllipoteichoic acid (n=24), linked, N-acetyl-D-glucosamine + 24 UDP  (cytosol)
   Genes: ERR2230091.contigs.RAST.CDS.4537

23. isoheptadecanoyl-lipoteichoic acid synthesis (n=24), linked, N-acetylglucosamine substituted, EC 2.7.8.-
   Isoheptadecanoyllipoteichoic acid (n=24), linked, unsubstituted + 24 UDP-N-acetyl-alpha-D-glucosamine(2-) <-> 24 H+ + Isoheptadecanoyllipoteichoic acid (n=24), linked, N-acetyl-D-glucosamine + 24 UDP  (cytosol)
   Genes: ERR2230091.contigs.RAST.CDS.4537

24. teichuronic acid n=45 unlinked GalNAc-GlcA repeated
   45 UDP-N-acetyl-D-galactosamine(2-) + 45 UDP-D-glucuronate <-> 45 H+ + teichuronic acid (GlcA + GalNac, 45 repeating unit) + 45 UDP + 45 UMP  (cytosol)
   Genes: unknown genes and (ERR2230091.contigs.RAST.CDS.2666 or ERR2230091.contigs.RAST.CDS.3415) and unknown genes

25. UDP-N-acetylenolpyruvoylglucosamine reductase, EC 1.1.1.158
   H+ + NADPH + UDP-N-acetyl-3-O-(1-carboxyvinyl)-D-glucosamine -> NADP+ + UDP-N-acetylmuramate  (cytosol)
   Genes: ERR2230091.contigs.RAST.CDS.2705

26. UDP-N-acetylmuramoyl-L-alanine synthetase, EC 6.3.2.8
   L-alanine + ATP + UDP-N-acetylmuramate -> ADP + H+ + phosphate + UDP-N-acetylmuramoyl-L-alanine  (cytosol)
   Genes: ERR2230091.contigs.RAST.CDS.2937

27. UDP-N-acetylmuramoyl-L-alanyl-D-glutamate synthetase, EC 6.3.2.9
   ATP + D-Glutamate + UDP-N-acetylmuramoyl-L-alanine -> ADP + H+ + phosphate + UDP-N-acetylmuramoyl-L-alanyl-D-glutamate  (cytosol)
   Genes: ERR2230091.contigs.RAST.CDS.1558

28. UDP-N-acetylmuramoyl-L-alanyl-D-glutamyl-meso-2,6-diaminopimelate synthetase, EC 6.3.2.13
   meso-2,6-Diaminoheptanedioate + ATP + UDP-N-acetylmuramoyl-L-alanyl-D-glutamate -> ADP + H+ + phosphate + UDP-N-acetylmuramoyl-L-alanyl-D-gamma-glutamyl-meso-2,6-diaminopimelate  (cytosol)
   Genes: ERR2230091.contigs.RAST.CDS.1560

29. UDP-N-acetylmuramoyl-L-alanyl-D-glutamyl-meso-2,6-diaminopimeloyl-D-alanyl-D-alanine synthetase, EC 6.3.2.15
   D-Alanyl-D-alanine + ATP + UDP-N-acetylmuramoyl-L-alanyl-D-gamma-glutamyl-meso-2,6-diaminopimelate -> ADP + H+ + phosphate + UDP-N-acetylmuramoyl-L-alanyl-D-glutamyl-meso-2,6-diaminopimeloyl-D-alanyl-D-alanine  (cytosol)

30. phospho-N-acetylmuramoyl-pentapeptide-transferase (meso-2,6-diaminopimelate), EC 2.7.8.13
   Undecaprenyl phosphate + UDP-N-acetylmuramoyl-L-alanyl-D-glutamyl-meso-2,6-diaminopimeloyl-D-alanyl-D-alanine -> Undecaprenyl-diphospho-N-acetylmuramoyl-L-alanyl-D-glutamyl-meso-2,6-diaminopimeloyl-D-alanyl-D-alanine + UMP  (cytosol)
   Genes: ERR2230091.contigs.RAST.CDS.1559

31. UDP-N-acetylglucosamine-N-acetylmuramyl-(pentapeptide)pyrophosphoryl-undecaprenol N-acetylglucosamine transferase, EC 2.4.1.227
   UDP-N-acetyl-alpha-D-glucosamine(2-) + Undecaprenyl-diphospho-N-acetylmuramoyl-L-alanyl-D-glutamyl-meso-2,6-diaminopimeloyl-D-alanyl-D-alanine -> H+ + Undecaprenyl-diphospho-N-acetylmuramoyl-(N-acetylglucosamine)-L-ala-D-glu-meso-2,6-diaminopimeloyl-D-ala-D-ala + UDP  (cytosol)
   Genes: ERR2230091.contigs.RAST.CDS.2938

32. glutamine synthetase (uaagmda), EC 6.3.1.2
   ATP + Ammonium + Undecaprenyl-diphospho-N-acetylmuramoyl-(N-acetylglucosamine)-L-ala-D-glu-meso-2,6-diaminopimeloyl-D-ala-D-ala -> ADP + H+ + phosphate + Undecaprenyl-diphospho-N-acetylmuramoyl-(N-acetylglucosamine)-L-alanyl-D-glutaminyl-meso-2,6-diaminopimeloyl-D-alanyl-D-alanine  (cytosol)
   Genes: ERR2230091.contigs.RAST.CDS.3327

33. Peptidoglycan subunit synthesis
   Peptidoglycan polymer (n-1 subunits) + H+ + Undecaprenyl-diphospho-N-acetylmuramoyl-(N-acetylglucosamine)-L-ala-D-glu-meso-2,6-diaminopimeloyl-D-ala-D-ala -> Peptidoglycan polymer (n subunits) + CO2 + Undecaprenyl diphosphate  (cytosol)

34. undecaprenyl-diphosphatase, EC 3.6.1.27
   H2O + Undecaprenyl diphosphate -> H+ + phosphate + Undecaprenyl phosphate  (cytosol)
   Genes: ERR2230091.contigs.RAST.CDS.829

35. UDP-N-acetylglucosamine:undecaprenylphosphate N-acetylglucosamine -1-phosphate transferase, EC 2.7.8.33
   UDP-N-acetyl-alpha-D-glucosamine(2-) + Undecaprenyl phosphate -> UMP + Undecaprenyl diphospho N-acetyl-glucosamine  (cytosol)
   Genes: ERR2230091.contigs.RAST.CDS.4537

36. phospho-N-acetylmuramoyl-pentapeptide-transferase (gamma-glutamate), EC 2.7.8.13
   UDP-N-acetylmuramoyl-L-alanyl-gamma-D-glutamyl-L-lysyl-D-alanyl-D-alanine + Undecaprenyl phosphate -> Undecaprenyl-diphospho-N-acetylmuramoyl-L-alanyl-gamma-D-glutamyl-L-lysyl-D-alanyl-D-alanine + UMP  (cytosol)
   Genes: ERR2230091.contigs.RAST.CDS.1559

37. UDP-N-acetylglucosamine-N-acetylmuramyl-(pentapeptide)pyrophosphoryl-undecaprenol N-acetylglucosamine transferase, EC 2.4.1.227
   Undecaprenyl-diphospho-N-acetylmuramoyl-L-alanyl-gamma-D-glutamyl-L-lysyl-D-alanyl-D-alanine + UDP-N-acetyl-alpha-D-glucosamine(2-) -> H+ + Undecaprenyl-diphospho-N-acetylmuramoyl-(N-acetylglucosamine)-L-alanyl-gamma-D-glutamyl-L-lysyl-D-alanyl-D-alanine + UDP  (cytosol)
   Genes: ERR2230091.contigs.RAST.CDS.2938

38. glutamine synthetase (uaaGgla), EC 6.3.1.2
   ATP + Ammonium + Undecaprenyl-diphospho-N-acetylmuramoyl-(N-acetylglucosamine)-L-alanyl-gamma-D-glutamyl-L-lysyl-D-alanyl-D-alanine -> ADP + H+ + phosphate + Undecaprenyl-diphospho-N-acetylmuramoyl-(N-acetylglucosamine)-L-alanyl-D-isoglutaminyl-L-lysyl-D-alanyl-D-alanine  (cytosol)
   Genes: ERR2230091.contigs.RAST.CDS.3327

39. Undecaprenyl diphosphate synthase, EC 2.5.1.31
   Farnesyl diphosphate + 8 Isopentenyl diphosphate -> 8 Diphosphate + Undecaprenyl diphosphate  (cytosol)
   Genes: ERR2230091.contigs.RAST.CDS.456 or ERR2230091.contigs.RAST.CDS.2382

Genes: ERR2230091.contigs.RAST.CDS.4537, ERR2230091.contigs.RAST.CDS.3327, ERR2230091.contigs.RAST.CDS.1559, ERR2230091.contigs.RAST.CDS.4752, ERR2230091.contigs.RAST.CDS.1414, ERR2230091.contigs.RAST.CDS.1435, ERR2230091.contigs.RAST.CDS.1972, ERR2230091.contigs.RAST.CDS.3418, ERR2230091.contigs.RAST.CDS.2666, ERR2230091.contigs.RAST.CDS.3415, ERR2230091.contigs.RAST.CDS.1560, ERR2230091.contigs.RAST.CDS.2938, ERR2230091.contigs.RAST.CDS.1558, ERR2230091.contigs.RAST.CDS.2937, ERR2230091.contigs.RAST.CDS.2705, ERR2230091.contigs.RAST.CDS.829, ERR2230091.contigs.RAST.CDS.456, ERR2230091.contigs.RAST.CDS.2382

Subsystem: Cell wall biosynthesis